One subsystem of EMBL GEMs Fulvimarina pelagi HTCC2506, a genome-scale metabolic model of Fulvimarina pelagi HTCC2506: 12 reactions and 8 genes.
The model file names no subsystems; reactions are grouped by the subsystem or pathway that their identifiers have in BiGG, VMH, KEGG or MetaCyc, so a group may be only a fragment of its pathway.

1. Glycolaldehyde dehydrogenase, EC 1.2.1.21
   Glycolaldehyde + H2O + Nicotinamide adenine dinucleotide => Glycolate + 2 H+ + Nicotinamide adenine dinucleotide - reduced  (cytosol)

2. 2-amino-4-hydroxy-6-hydroxymethyldihydropteridine diphosphokinase
   ATP + 2 Amino 4 hydroxy 6 hydroxymethyl 7 8 dihydropteridine => AMP + H+ + 2 Amino 4 hydroxy 6 hydroxymethyl 7 8 dihydropteridine diphosphate  (cytosol)
   Genes: WP_007066948.1

3. Dihydropteroate synthase, EC 2.5.1.15
   4-Aminobenzoate + 2 Amino 4 hydroxy 6 hydroxymethyl 7 8 dihydropteridine diphosphate => Dihydropteroate + Diphosphate  (cytosol)
   Genes: WP_007066949.1

4. Methylenetetrahydrofolate dehydrogenase (NADP), EC 1.5.1.5
   5,10-Methylenetetrahydrofolate + Nicotinamide adenine dinucleotide phosphate <=> 5,10-Methenyltetrahydrofolate + Nicotinamide adenine dinucleotide phosphate - reduced  (cytosol)
   Genes: WP_007065782.1

5. Methenyltetrahydrofolate cyclohydrolase, EC 3.5.4.9
   H2O + 5,10-Methenyltetrahydrofolate <=> 10-Formyltetrahydrofolate + H+  (cytosol)
   Genes: WP_007065782.1 or WP_007066521.1

6. Tetrahydrofolate aminomethyltransferase, EC 2.1.2.10
   H2O + 5,10-Methenyltetrahydrofolate => 5-Formyltetrahydrofolate + H+  (cytosol)
   Genes: WP_007066713.1

7. Aminomethyltransferase, EC 2.1.2.10
   5-Formyltetrahydrofolate + H+ => H2O + 5,10-Methenyltetrahydrofolate  (cytosol)
   Genes: WP_007067651.1 or WP_007068568.1

8. 5 formethyltetrahydrofolate cyclo ligase, EC 6.3.3.2
   5-Formyltetrahydrofolate + ATP => ADP + 5,10-Methenyltetrahydrofolate + Phosphate  (cytosol)
   Genes: WP_007067651.1

9. 5-Formyltetrahydrofolate, EC 2.1.2.5
   5-Formyltetrahydrofolate + L-Glutamate + H+ => 5,6,7,8-Tetrahydrofolate + N-Formyl-L-glutamate  (cytosol)

10. Formate-tetrahydrofolate ligase, EC 6.3.4.3
   ATP + Formate + 5,6,7,8-Tetrahydrofolate => 10-Formyltetrahydrofolate + ADP + Phosphate  (cytosol)
   Genes: WP_007066521.1

11. 5,10-methylenetetrahydrofolate reductase (NADH), EC 1.5.1.20
   2 H+ + 5,10-Methylenetetrahydrofolate + Nicotinamide adenine dinucleotide - reduced => 5-Methyltetrahydrofolate + Nicotinamide adenine dinucleotide  (cytosol)
   Genes: WP_040488848.1

12. 5,10-methylenetetrahydrofolate reductase (NADH), EC 1.5.1.20
   H+ + 5,10-Methylenetetrahydrofolate + Nicotinamide adenine dinucleotide - reduced => 5-Methyltetrahydrofolate + Nicotinamide adenine dinucleotide  (cytosol)
   Genes: WP_040488848.1

Subsystem: Folate Metabolism